A KEGG organism pathway
Organism: Lacinutrix sp. WUR7 (Prokaryotes > Bacteria > Bacteroidota > Lacinutrix)
Derived from the reference map by orthology, which does not show that the pathway is active here.
Only part of this genome's gene assignments is listed here.

Reactions
- 4-Deoxy-L-threo-hex-4-enopyranuronate <=> 5-Dehydro-4-deoxy-D-glucuronate (R13196, EC 4.2.99.25). Catalysed by unsaturated pyranuronate lyase: FG167_13670.
- D-Ribulose 5-phosphate <=> D-Xylulose 5-phosphate (R01529, EC 5.1.3.1). Catalysed by ribulose-phosphate 3-epimerase: FG167_02725.

This pathway is Pentose and glucuronate interconversions - Lacinutrix sp. WUR7.
KEGG pathway lacw00040
Class: Metabolism > Carbohydrate metabolism
